AGORA2 Streptococcus pneumoniae GA04375: Pyruvate metabolism
Organism: Streptococcus pneumoniae GA04375
15 reactions and 17 genes.

1. acetaldehyde dehydrogenase (acetylating), EC 1.2.1.10
   Acetaldehyde + CoA + NAD+ <-> Acetyl-CoA + H+ + NADH  (cytosol)

2. Acetyl-CoA:carbon-dioxide ligase (ADP-forming), EC 6.4.1.2
   Acetyl-CoA + Carboxybiotin-carboxyl-carrier protein -> Holocarboxylase (biotin covalent bound to Lys residue of apoC) + Malonyl-CoA  (cytosol)
   Genes: SPAR5_RS05195 and SPAR5_RS05190

3. phosphotransacetylase, EC 2.3.1.8
   Acetyl-CoA + phosphate <-> Acetyl phosphate + CoA  (cytosol)
   Genes: SPAR5_RS08130

4. acetate kinase, EC 2.7.2.1
   Acetate + ATP <-> Acetyl phosphate + ADP  (cytosol)
   Genes: SPAR5_RS12485

5. alcohol dehydrogenase (glycerol), EC 1.1.1.1
   D-Glyceraldehyde + H+ + NADH <-> Glycerol + NAD+  (cytosol)
   Genes: SPAR5_RS04565 or SPAR5_RS11400

6. Lactaldehyde Dehydrogenase, EC 1.2.1.22
   H2O + (S)-lactaldehyde + NAD+ -> 2 H+ + L-lactate + NADH  (cytosol)
   Genes: SPAR5_RS13140

7. L-Lactate dehydrogenase, irreversible
   2 Ferricytochrome c + L-lactate -> 2 Ferrocytochrome C + 2 H+ + Pyruvate  (cytosol)
   Genes: SPAR5_RS08700

8. pyruvate formate lyase, EC 2.3.1.54
   CoA + Pyruvate -> Acetyl-CoA + Formate  (cytosol)
   Genes: (SPAR5_RS04415 or SPAR5_RS05335) or (SPAR5_RS04385 or SPAR5_RS12130)

9. pyruvate oxidase, EC 1.2.3.3
   H+ + O2 + phosphate + Pyruvate -> Acetyl phosphate + CO2 + Hydrogen peroxide  (cytosol)
   Genes: SPAR5_RS06545

10. L-Lactate dehydrogenase (ubiquinone), EC 1.1.2.3
   L-lactate + Ubiquinone-8 -> Pyruvate + Ubiquinol-8  (cytosol)
   Genes: SPAR5_RS08700

11. L-Lactate dehydrogenase (menaquinone), EC 1.1.2.3
   L-lactate + Menaquinone 8 -> Menaquinol 8 + Pyruvate  (cytosol)
   Genes: SPAR5_RS08700

12. phosphoenolpyruvate carboxylase, reversible, EC 4.1.1.31
   H+ + Oxaloacetate + phosphate <-> CO2 + H2O + Phosphoenolpyruvate  (cytosol)
   Genes: SPAR5_RS08300

13. Dihydroxyacetone phosphotransferase, EC 2.7.1.121
   glycerone + Phosphoenolpyruvate -> Dihydroxyacetone phosphate + Pyruvate  (cytosol)
   Genes: SPAR5_RS07865 or SPAR5_RS07865

14. Hydroxyacylglutathione Hydrolase, EC 3.1.2.6
   H2O + (R)-S-lactoylglutathionate(1-) -> Reduced glutathione + H+ + D-lactate  (cytosol)
   Genes: SPAR5_RS10480

15. Lactoylglutathione Lyase, EC 4.4.1.5
   Reduced glutathione + methylglyoxal -> (R)-S-lactoylglutathionate(1-)  (cytosol)
   Genes: SPAR5_RS07640

Genes: SPAR5_RS05195, SPAR5_RS05190, SPAR5_RS12485, SPAR5_RS04565, SPAR5_RS11400, SPAR5_RS07865, SPAR5_RS10480, SPAR5_RS13140, SPAR5_RS07640, SPAR5_RS08700, SPAR5_RS04415, SPAR5_RS05335, SPAR5_RS04385, SPAR5_RS12130, SPAR5_RS08300, SPAR5_RS08130, SPAR5_RS06545